One subsystem of KBase model GCF_000023225.1, a genome-scale metabolic model of Desulfomicrobium baculatum DSM 4028: 7 reactions and 8 genes.
The model file names no subsystems; reactions are grouped by the subsystem or pathway that their identifiers have in BiGG, VMH, KEGG or MetaCyc, so a group may be only a fragment of its pathway.

1. Succinate:CoA ligase (ADP-forming), EC 6.2.1.5
   ATP + CoA + Succinate <-> ADP + Phosphate + Succinyl-CoA  (cytosol)
   Genes: DBAC_RS06000 and DBAC_RS09200

2. (S)-malate hydro-lyase (fumarate-forming), EC 4.2.1.2
   L-Malate <-> H2O + Fumarate  (cytosol)
   Genes: (DBAC_RS15330 and DBAC_RS15335) or DBAC_RS00415

3. Isocitrate:NADP+ oxidoreductase (decarboxylating), EC 1.1.1.42
   NADP + Isocitrate <-> NADPH + H+ + Oxalosuccinate  (cytosol)
   Genes: DBAC_RS09945

4. oxalosuccinate carboxy-lyase (2-oxoglutarate-forming), EC 1.1.1.42, 4.1.1.-
   H+ + Oxalosuccinate -> CO2 + 2-Oxoglutarate  (cytosol)
   Genes: DBAC_RS09945

5. isocitrate hydro-lyase (cis-aconitate-forming), EC 4.2.1.3
   Isocitrate <-> H2O + cis-Aconitate  (cytosol)
   Genes: DBAC_RS15975

6. citrate hydro-lyase (cis-aconitate-forming), EC 4.2.1.3, 4.2.1.4
   Citrate <-> H2O + cis-Aconitate  (cytosol)
   Genes: DBAC_RS15975

7. acetyl-CoA:oxaloacetate C-acetyltransferase (thioester-hydrolysing), EC 2.3.3.1, 2.3.3.16, 2.3.3.3
   H2O + Acetyl-CoA + Oxaloacetate -> CoA + H+ + Citrate  (cytosol)
   Genes: DBAC_RS07405

Subsystem: Citrate cycle (TCA cycle)